# Cardiolipin Biosynthesis CL(18:0/22:5(7Z,10Z,13Z,16Z,19Z)/20:2(11Z,14Z)/18:2(9Z,12Z)) (SMP0213556)

Organism: Homo sapiens
Category: Metabolite Pathway / Metabolic

## Description
Cardiolipin (CL) is an important component of the inner mitochondrial membrane where it constitutes about 20% of the total lipid composition. It is essential for the optimal function of numerous enzymes that are involved in mitochondrial energy metabolism (Wikipedia). Cardiolipin biosynthesis occurs mainly in the mitochondria, but there also exists an alternative synthesis route for CDP-diacylglycerol that takes place in the endoplasmic reticulum. This second route may supplement this pathway. All membrane-localized enzymes are coloured dark green in the image. First, dihydroxyacetone phosphate (or glycerone phosphate) from glycolysis is used by the cytosolic enzyme glycerol-3-phosphate dehydrogenase [NAD(+)] to synthesize sn-glycerol 3-phosphate. Second, the mitochondrial outer membrane enzyme glycerol-3-phosphate acyltransferase esterifies an acyl-group to the sn-1 position of sn-glycerol 3-phosphate to form 1-acyl-sn-glycerol 3-phosphate (lysophosphatidic acid or LPA). Third, the enzyme 1-acyl-sn-glycerol-3-phosphate acyltransferase converts LPA into phosphatidic acid (PA or 1,2-diacyl-sn-glycerol 3-phosphate) by esterifying an acyl-group to the sn-2 position of the glycerol backbone. PA is then transferred to the inner mitochondrial membrane to continue cardiolipin synthesis. Fourth, magnesium-dependent phosphatidate cytidylyltransferase catalyzes the conversion of PA into CDP-diacylglycerol. Fifth, CDP-diacylglycerol--glycerol-3-phosphate 3-phosphatidyltransferase synthesizes phosphatidylglycerophosphate (PGP). Sixth, phosphatidylglycerophosphatase and protein-tyrosine phosphatase dephosphorylates PGP to form phosphatidylglycerol (PG). Last, cardiolipin synthase catalyzes the synthesis of cardiolipin by transferring a phosphatidyl group from a second CDP-diacylglycerol to PG. It requires a divalent metal cation cofactor.

## Reactions among these elements
1. Dihydroxyacetone phosphate + NADH => Glycerol 3-phosphate + NAD; enzyme: Glycerol-3-phosphate dehydrogenase [NAD(+)], cytoplasmic (GPD1)
2. LysoPA(18:0/0:0) + Clupanodonoyl-CoA => PA(18:0/22:5(7Z,10Z,13Z,16Z,19Z)) + Coenzyme A; enzyme: 1-Acyl-sn-glycerol-3-phosphate acyltransferase epsilon (AGPAT5)
3. Cytidine triphosphate + PA(18:0/22:5(7Z,10Z,13Z,16Z,19Z)) => Pyrophosphate + CDP-DG(18:0/22:5(7Z,10Z,13Z,16Z,19Z)); enzyme: Phosphatidate cytidylyltransferase 2 (CDS2)
4. CDP-DG(18:0/22:5(7Z,10Z,13Z,16Z,19Z)) + Glycerol 3-phosphate => PGP(18:0/22:5(7Z,10Z,13Z,16Z,19Z)) + Cytidine monophosphate; enzyme: CDP-diacylglycerol--glycerol-3-phosphate 3-phosphatidyltransferase, mitochondrial (PGS1)

## Proteins
Glycerol-3-phosphate dehydrogenase [NAD(+)], cytoplasmic (GPD1, P21695); 1-Acyl-sn-glycerol-3-phosphate acyltransferase epsilon (AGPAT5, Q9NUQ2); Phosphatidate cytidylyltransferase 2 (CDS2, O95674); CDP-diacylglycerol--glycerol-3-phosphate 3-phosphatidyltransferase, mitochondrial (PGS1, Q32NB8); Phosphatidylglycerophosphatase and protein-tyrosine phosphatase 1 (PTPMT1, Q8WUK0); Cardiolipin synthase (CRLS1, Q9UJA2); Glycerol-3-phosphate acyltransferase

## Genes in the diagram
GPAM

## Metabolites
CDP-DG(18:0/22:5(7Z,10Z,13Z,16Z,19Z)); CDP-DG(20:2(11Z,14Z)/18:2(9Z,12Z)); Clupanodonoyl-CoA; Coenzyme A; Cytidine monophosphate; Cytidine triphosphate; Dihydroxyacetone phosphate; Glycerol 3-phosphate; Heptadecanoyl-CoA; Hydrogen Ion; LysoPA(18:0/0:0); NAD; NADH; PA(18:0/22:5(7Z,10Z,13Z,16Z,19Z)); PG(16:0/16:0); PGP(18:0/22:5(7Z,10Z,13Z,16Z,19Z)); Phosphate; Pyrophosphate; Water

## References
PMID 16678169, PMID 21173190, PMID 22409430, PMID 18238778, PMID 16460752, PMID 24549054, PMID 7772607, PMID 14702039, PMID 17974005